De Novo Triacylglycerol Biosynthesis TG(14:0/20:4(8Z,11Z,14Z,17Z)/22:0) (SMP0064273, PW065283)

Organism: Mus musculus
Category: Metabolic

Summary:
A triglyceride (TG, triacylglycerol, TAG, or triacylglyceride) is an ester derived from glycerol and three fatty acids. Triglycerides are the main constituents of body fat in humans and other animals, as well as vegetable fat. They are also present in the blood to enable the bidirectional transference of adipose fat and blood glucose from the liver, and are a major component of human skin oils (Wikipedia). De novo biosynthesis of triglycerides is also known as the phosphatidic acid pathway, and it is mainly associated with the liver and adipose tissue. All membrane-localized enzymes are coloured dark green in the image. First, dihydroxyacetone phosphate (or glycerone phosphate) from glycolysis is used by the cytosolic enzyme glycerol-3-phosphate dehydrogenase [NAD(+)] to synthesize sn-glycerol 3-phosphate. Second, the mitochondrial outer membrane enzyme glycerol-3-phosphate acyltransferase esterifies an acyl-group to the sn-1 position of sn-glycerol 3-phosphate to form 1-acyl-sn-glycerol 3-phosphate (lysophosphatidic acid or LPA). The next three steps are localized to the endoplasmic reticulum membrane. The enzyme 1-acyl-sn-glycerol-3-phosphate acyltransferase converts LPA into phosphatidic acid (1,2-diacyl-sn-glycerol 3-phosphate) by esterifying an acyl-group to the sn-2 position of the glycerol backbone. Next, magnesium-dependent phosphatidate phosphatase catalyzes the conversion of phosphatidic acid into diacylglycerol. Last, the enzyme diacylglycerol O-acyltransferase synthesizes triacylglycerol from diacylglycerol and a fatty acyl-CoA.

Proteins:
Diacylglycerol O-acyltransferase 1 (Dgat1, Q9Z2A7); Glycerol-3-phosphate acyltransferase 1, mitochondrial (Gpam, Q61586); Phosphatidate phosphatase LPIN1 (Lpin1, Q91ZP3); 1-acyl-sn-glycerol-3-phosphate acyltransferase beta (Agpat2, Q8K3K7); Glycerol-3-phosphate dehydrogenase [NAD(+)], cytoplasmic (Gpd1, P13707)

Metabolites:
Coenzyme A; DG(14:0/20:4(8Z,11Z,14Z,17Z)/0:0); Dihydroxyacetone phosphate; Docosanoyl-CoA; Eicosatetraenoyl-CoA; Glycerol 3-phosphate; Hydrogen Ion; LPA(14:0/0:0); NAD; NADH; PA(14:0/20:4(8Z,11Z,14Z,17Z)); Phosphate; TG(14:0/20:4(8Z,11Z,14Z,17Z)/22:0); Tetradecanoyl-CoA; Water

Steps:
1. NADH + Dihydroxyacetone phosphate + Hydrogen Ion => NAD + Glycerol 3-phosphate; catalyst: Glycerol-3-phosphate dehydrogenase [NAD(+)], cytoplasmic (Gpd1)
2. Tetradecanoyl-CoA + Glycerol 3-phosphate => Coenzyme A + LPA(14:0/0:0); catalyst: Glycerol-3-phosphate acyltransferase 1, mitochondrial (Gpam)
3. Transport: LPA(14:0/0:0) [Mitochondrial Outer Membrane] => LPA(14:0/0:0) [Endoplasmic Reticulum Membrane]
4. LPA(14:0/0:0) + Eicosatetraenoyl-CoA => Coenzyme A + PA(14:0/20:4(8Z,11Z,14Z,17Z)); catalyst: 1-acyl-sn-glycerol-3-phosphate acyltransferase beta (Agpat2)
5. Water + PA(14:0/20:4(8Z,11Z,14Z,17Z)) => DG(14:0/20:4(8Z,11Z,14Z,17Z)/0:0) + Phosphate; catalyst: Phosphatidate phosphatase LPIN1 (Lpin1)
6. DG(14:0/20:4(8Z,11Z,14Z,17Z)/0:0) + Docosanoyl-CoA => Coenzyme A + TG(14:0/20:4(8Z,11Z,14Z,17Z)/22:0); catalyst: Diacylglycerol O-acyltransferase 1 (Dgat1)

Linked pathways:
Glycolysis via Dihydroxyacetone phosphate